aa_id (SysBioChalmers/nomenclature-toolbox): Cysteine and methionine metabolism
Organism: an organism or community that the file does not name
13 reactions and 10 genes.
The model file names no subsystems; reactions are grouped by the subsystem or pathway that their identifiers have in BiGG, VMH, KEGG or MetaCyc, so a group may be only a fragment of its pathway.

reaction | equation | compartment | EC | gene rule | PMID
rxn00952_c0: O-Acetyl-L-homoserine acetate-lyase (adding methanethiol) | O-Acetyl-L-homoserine + H2S => H+ + Acetate + Homocysteine | cytosol | 2.5.1.49, 4.2.99.10 | kb|g.84.peg.354 | -
rxn03052_c0: 5-Methyltetrahydropteroyltri-L-glutamate:L-homocysteine | Homocysteine + 5-Methyltetrahydropteroyltri-L-glutamate <=> L-Methionine + Tetrahydropteroyltri-L-glutamate | cytosol | 2.1.1.14 | kb|g.84.peg.531 | -
rxn00126_c0: ATP:L-methione S-adenosyltransferase | ATP + H2O + L-Methionine => PPi + Phosphate + S-Adenosyl-L-methionine | cytosol | 2.5.1.6 | kb|g.84.peg.1516 | -
rxn05108_c0: 2-keto-4-methylthiobutyrate transamination | L-Glutamate + 4-methylthio 2-oxobutyrate <=> L-Methionine + 2-Oxoglutarate | cytosol | 2.6.1.5, 2.6.1.57 | kb|g.84.peg.2025 | -
rxn06077_c0: L-methionine:oxidized-thioredoxin S-oxidoreductase | H2O + trdox + L-Methionine <=> trdrd + L-Methionine S-oxide | cytosol | 1.8.4.13, 1.8.4.14 | kb|g.84.peg.1443 | -
rxn06078_c0: O-Acetyl-L-homoserine acetate-lyase (adding methanethiol) | O-Acetyl-L-homoserine + H2S2O3 + trdrd => Acetate + trdox + Homocysteine + Sulfite | cytosol | - | kb|g.84.peg.354 | -
rxn05957_c0: O-Succinyl-L-homoserine succinate-lyase (adding cysteine) | H2S + O-Succinyl-L-homoserine <=> H+ + Homocysteine + Succinate | cytosol | 2.5.1.-, 2.5.1.48 | kb|g.84.peg.354 | -
rxn00141_c0: S-Adenosyl-L-homocysteine hydrolase | H2O + S-Adenosyl-homocysteine <=> Homocysteine + Adenosine | cytosol | 3.3.1.1 | kb|g.84.peg.2234 | -
rxn00693_c0: 5-Methyltetrahydrofolate:L-homocysteine S-methyltransferase | L-Methionine + Tetrahydrofolate => Homocysteine + 5-Methyltetrahydrofolate | cytosol | 2.1.1.13 | unknown gene | -
rxn00649_c0: O3-Acetyl-L-serine acetate-lyase (adding hydrogen sulfide) | H2S + O-Acetyl-L-serine => H+ + Acetate + L-Cysteine | cytosol | 2.5.1.47, 2.5.1.65 | kb|g.84.peg.261 | -
rxn00143_c0: S-Adenosyl-L-homocysteine homocysteinylribohydrolase | H2O + S-Adenosyl-homocysteine <=> Adenine + S-Ribosylhomocysteine | cytosol | 3.2.2.9 | (kb|g.84.peg.1922) and (kb|g.84.peg.1922) | -
rxn01021_c0: Methylthioadenosine methylthioribohydrolase | H2O + 5-Methylthioadenosine <=> Adenine + 5-Methylthio-D-ribose | cytosol | 3.2.2.16, 3.2.2.9 | (kb|g.84.peg.1922) and (kb|g.84.peg.1922) | -
rxn01304_c0: Succinyl-CoA:L-homoserine O-succinyltransferase | L-Homoserine + Succinyl-CoA <=> CoA + O-Succinyl-L-homoserine | cytosol | 2.3.1.46 | kb|g.84.peg.21 or kb|g.84.peg.374 | -